Cardiolipin Biosynthesis CL(i-13:0/16:0/i-20:0/i-21:0) (SMP0687024)

Organism: Rattus norvegicus
Category: Metabolite Pathway / Metabolic
Propagated by homology from SMP0235617

Description
Cardiolipin (CL) is an important component of the inner mitochondrial membrane where it constitutes about 20% of the total lipid composition. It is essential for the optimal function of numerous enzymes that are involved in mitochondrial energy metabolism (Wikipedia). Cardiolipin biosynthesis occurs mainly in the mitochondria, but there also exists an alternative synthesis route for CDP-diacylglycerol that takes place in the endoplasmic reticulum. This second route may supplement this pathway. All membrane-localized enzymes are coloured dark green in the image. First, dihydroxyacetone phosphate (or glycerone phosphate) from glycolysis is used by the cytosolic enzyme glycerol-3-phosphate dehydrogenase [NAD(+)] to synthesize sn-glycerol 3-phosphate. Second, the mitochondrial outer membrane enzyme glycerol-3-phosphate acyltransferase esterifies an acyl-group to the sn-1 position of sn-glycerol 3-phosphate to form 1-acyl-sn-glycerol 3-phosphate (lysophosphatidic acid or LPA). Third, the enzyme 1-acyl-sn-glycerol-3-phosphate acyltransferase converts LPA into phosphatidic acid (PA or 1,2-diacyl-sn-glycerol 3-phosphate) by esterifying an acyl-group to the sn-2 position of the glycerol backbone. PA is then transferred to the inner mitochondrial membrane to continue cardiolipin synthesis. Fourth, magnesium-dependent phosphatidate cytidylyltransferase catalyzes the conversion of PA into CDP-diacylglycerol. Fifth, CDP-diacylglycerol--glycerol-3-phosphate 3-phosphatidyltransferase synthesizes phosphatidylglycerophosphate (PGP). Sixth, phosphatidylglycerophosphatase and protein-tyrosine phosphatase dephosphorylates PGP to form phosphatidylglycerol (PG). Last, cardiolipin synthase catalyzes the synthesis of cardiolipin by transferring a phosphatidyl group from a second CDP-diacylglycerol to PG. It requires a divalent metal cation cofactor.

References
PMID 15057822, PMID 22673903, PMID 15489334, PMID 15632090